TCA cycle in an organism or community that the file does not name
Subsystem of NT5022 (franciscozorrilla/melanie_screen_GEMs), a genome-scale metabolic model of an organism or community that the file does not name. It holds 3 reactions and 2 genes.
The model file names no subsystems; reactions are grouped by the subsystem or pathway that their identifiers have in BiGG, VMH, KEGG or MetaCyc, so a group may be only a fragment of its pathway.

1. Pyruvate carboxylase (PC), EC 6.4.1.1
   ATP + Bicarbonate + Pyruvate → ADP + H+ + Oxaloacetate + Phosphate  (cytosol)
   Genes: NZ_CP028341_1_1233

2. Pyruvate dehydrogenase (dihydrolipoamide dehydrogenase) reversible (PDHcr), EC 1.8.1.4
   NAD+ + Dihydrolipoamide → H+ + NADH + Lipoamide  (cytosol)
   Genes: NZ_CP028341_1_1123

3. Oxoglutarate dehydrogenase (lipoamide) (AKGDa), EC 1.2.4.2
   2-Oxoglutarate + H+ + Lipoamide ⇌ CO2 + S Succinyldihydrolipoamide  (cytosol)

Genes: NZ_CP028341_1_1233, NZ_CP028341_1_1123